Cardiolipin Biosynthesis CL(14:0/20:3(11Z,14Z,17Z)/20:5(5Z,8Z,11Z,14Z,17Z)/16:1(9Z)) (SMP0201992)

Organism: Homo sapiens
Category: Metabolite Pathway / Metabolic

Summary
Cardiolipin (CL) is an important component of the inner mitochondrial membrane where it constitutes about 20% of the total lipid composition. It is essential for the optimal function of numerous enzymes that are involved in mitochondrial energy metabolism (Wikipedia). Cardiolipin biosynthesis occurs mainly in the mitochondria, but there also exists an alternative synthesis route for CDP-diacylglycerol that takes place in the endoplasmic reticulum. This second route may supplement this pathway. All membrane-localized enzymes are coloured dark green in the image. First, dihydroxyacetone phosphate (or glycerone phosphate) from glycolysis is used by the cytosolic enzyme glycerol-3-phosphate dehydrogenase [NAD(+)] to synthesize sn-glycerol 3-phosphate. Second, the mitochondrial outer membrane enzyme glycerol-3-phosphate acyltransferase esterifies an acyl-group to the sn-1 position of sn-glycerol 3-phosphate to form 1-acyl-sn-glycerol 3-phosphate (lysophosphatidic acid or LPA). Third, the enzyme 1-acyl-sn-glycerol-3-phosphate acyltransferase converts LPA into phosphatidic acid (PA or 1,2-diacyl-sn-glycerol 3-phosphate) by esterifying an acyl-group to the sn-2 position of the glycerol backbone. PA is then transferred to the inner mitochondrial membrane to continue cardiolipin synthesis. Fourth, magnesium-dependent phosphatidate cytidylyltransferase catalyzes the conversion of PA into CDP-diacylglycerol. Fifth, CDP-diacylglycerol--glycerol-3-phosphate 3-phosphatidyltransferase synthesizes phosphatidylglycerophosphate (PGP). Sixth, phosphatidylglycerophosphatase and protein-tyrosine phosphatase dephosphorylates PGP to form phosphatidylglycerol (PG). Last, cardiolipin synthase catalyzes the synthesis of cardiolipin by transferring a phosphatidyl group from a second CDP-diacylglycerol to PG. It requires a divalent metal cation cofactor.

Proteins
Glycerol-3-phosphate dehydrogenase [NAD(+)], cytoplasmic (GPD1, P21695); 1-Acyl-sn-glycerol-3-phosphate acyltransferase epsilon (AGPAT5, Q9NUQ2); Phosphatidate cytidylyltransferase 2 (CDS2, O95674); CDP-diacylglycerol--glycerol-3-phosphate 3-phosphatidyltransferase, mitochondrial (PGS1, Q32NB8); Phosphatidylglycerophosphatase and protein-tyrosine phosphatase 1 (PTPMT1, Q8WUK0); Cardiolipin synthase (CRLS1, Q9UJA2); Glycerol-3-phosphate acyltransferase

Genes in the diagram
GPAM

Metabolites
Coenzyme A; Cytidine monophosphate; Cytidine triphosphate; Dihydroxyacetone phosphate; Eicosatrienoyl-CoA; Glycerol 3-phosphate; Hydrogen Ion; LysoPA(14:0/0:0); NAD; NADH; PG(16:0/16:0); Phosphate; Pyrophosphate; Tetradecanoyl-CoA ; Water

Reactions among these elements
1. Dihydroxyacetone phosphate + NADH => Glycerol 3-phosphate + NAD; catalysed by Glycerol-3-phosphate dehydrogenase [NAD(+)], cytoplasmic (GPD1)
2. Tetradecanoyl-CoA  + Glycerol 3-phosphate => Coenzyme A + LysoPA(14:0/0:0); catalysed by Glycerol-3-phosphate acyltransferase (GPAM), glycerol-3-phosphate acyltransferase

References
PMID 16678169, PMID 21173190, PMID 22409430, PMID 16460752, PMID 24549054, PMID 7772607, PMID 14702039, PMID 17974005